pyrimidine conversions in Rhodopseudomonas palustris CGA009
Subsystem of Rhodopseudomonas palustris CGA009 SEED model (ModelSEED/ProjectNotebooks), a genome-scale metabolic model of Rhodopseudomonas palustris CGA009. It holds 23 reactions and 12 genes.

reaction | equation | compartment | EC | gene rule | PMID
ATP:CMP phosphotransferase | ATP + CMP <=> ADP + CDP | cytosol | 2.7.4.14 | peg.63 | -
ATP:nucleoside-diphosphate phosphatransferase | ATP + CDP <=> ADP + CTP | cytosol | 2.7.4.6 | peg.3038 | -
UTP:ammonia ligase(ADP-forming) | ATP + NH3 + UTP <=> ADP + Phosphate + CTP + 2 H+ | cytosol | 6.3.4.2 | peg.2870 | -
CTP aminohydrolase | H2O + CTP + H+ => NH3 + UTP | cytosol | 3.5.4.13 | peg.4742 | -
ATP:nucleoside-diphosphate phosphatransferase | ATP + UDP <=> ADP + UTP | cytosol | 2.7.4.6 | peg.3038 | -
UTP:ammonia ligase(ADP-forming) | H2O + ATP + L-Glutamine + UTP => ADP + Phosphate + L-Glutamate + CTP + 2 H+ | cytosol | 6.3.4.2 | peg.2870 | -
ATP:nucleoside-diphosphate phosphatransferase | ATP + IDP <=> ADP + ITP | cytosol | 2.7.4.6 | peg.3038 | -
2'-Deoxycytidine 5'-monophosphate phosphohydrolase | H2O + dCMP => Phosphate + H+ + Deoxycytidine | cytosol | 3.1.3.5 | peg.952 | -
Deoxycytidine aminohydrolase | H2O + H+ + Deoxycytidine => NH3 + Deoxyuridine | cytosol | 3.5.4.5 | peg.1096 | -
5,10-Methylenetetrahydrofolate:dUMP C-methyltransferase | 5-10-Methylenetetrahydrofolate + dUMP => dTMP + Dihydrofolate | cytosol | 2.1.1.45 | peg.3474 | -
ATP:dTMP phosphotransferase | ATP + dTMP <=> ADP + dTDP | cytosol | 2.7.4.9 | peg.2761 | -
ATP:nucleoside-diphosphate phosphatransferase | ATP + dTDP <=> ADP + TTP | cytosol | 2.7.4.6 | peg.3038 | -
Thymidylate 5'-phosphohydrolase | H2O + dTMP => Phosphate + H+ + Thymidine | cytosol | 3.1.3.5 | peg.952 | -
Thymidine:orthophosphate deoxyribosyltransferase | Phosphate + H+ + Thymidine <=> Thymine + deoxyribose-1-phosphate | cytosol | 2.4.2.4 | peg.4126 | -
ATP:nucleoside-diphosphate phosphatransferase | ATP + dUDP <=> ADP + dUTP | cytosol | 2.7.4.6 | peg.3038 | -
P1,P4-Bis(5'-nucleosyl)-tetraphosphate nucleotidohydrolase | H2O + UppppU => UTP + UMP | cytosol | 3.6.1.17 | peg.3122 | -
Uridine 5'-monophosphate phosphohydrolase | H2O + UMP => Phosphate + H+ + Uridine | cytosol | 3.1.3.5 | peg.952 | -
TRDR | NADPH + H+ + trdox <=> NADP + trdrd | cytosol | 1.8.1.9 | peg.3934 or peg.4054 | -
ATP:CMP phosphotransferase | ATP + dCMP <=> ADP + dCDP | cytosol | 2.7.4.14 | peg.63 | -
ATP:nucleoside-diphosphate phosphatransferase | ATP + dCDP <=> ADP + dCTP | cytosol | 2.7.4.6 | peg.3038 | -
dCTP aminohydrolase | H2O + H+ + dCTP => NH3 + dUTP | cytosol | 3.5.4.13 | peg.4742 | -
Cytidine-5'-monophosphate phosphohydrolase | H2O + CMP => Phosphate + H+ + Cytidine | cytosol | 3.1.3.5 | peg.952 | -
Cytidine aminohydrolase | H2O + H+ + Cytidine => NH3 + Uridine | cytosol | 3.5.4.5 | peg.1096 | -